Exchange and demand reactions in an organism or community that the file does not name
Subsystem of CS_bin_22_pep (JianfengLiu1/Biohydrogen_GEMs_iMeta), a genome-scale metabolic model of an organism or community that the file does not name. It holds 126 reactions.

Boundary reactions, extracellular space, leaves the system: 2 methylpropanoic acid; 4-Aminobenzoate; 4-Hydroxy-benzyl alcohol; L-alanine-D-glutamate-meso-2,6-diaminoheptanedioate-D-alanine; L-alanine-D-glutamate-meso-2,6-diaminoheptanedioate; Acetaldehyde; N-Acetyl-D-glucosamine 1-phosphate; N-Acetyl-D-glucosamine; N-Acetyl-D-mannosamine; N-Acetylneuraminate; R Acetoin; Adenosine; D-Alanine; L-Alanine; D-Alanyl-D-alanine; N-Acetyl-D-glucosamine(anhydrous)N-Acetylmuramic acid; L-Arabinose; Arbutin 6-phosphate; Arbutin; L-Arginine; L-Asparagine; L-Aspartate; Benzoate; CO2; Carbon monoxide; L-Cysteine; Deoxycytidine; Dodecanoate (n-C12:0); Ferrypyoverdine P putida KT2440 specific; N-Formimidoyl-L-glutamate; D-Fructose; Beta D-Galactose; D-Galactose; Galactitol; D-Glucosamine; Glycolaldehyde; D-Glucose; Alpha D-glucose; L-Glutamine; L-Glutamate; Glyoxylate; Glycine; Glycine betaine; Glycerol 3-phosphate; Reduced glutathione; L-Histidine; L-Homoserine; L-Isoleucine; Myo-Inositol; L-Leucine; Lipoate; L-Lysine; M-Xylene; Maltose; Maltoheptaose; Maltohexaose; Maltotriose; D-Mannose; Methanol; D-Methionine; L-Methionine; D-Mannitol 1-phosphate; D-Mannitol; O2; L Ornithine; Ornithine; L-Phenylalanine; Propanoyl phosphate; L-Proline; Putrescine; Pyoverdine P putida specific; D-Ribose; D-Sorbitol; L-Serine; Spermidine; L-Threonine; Thymidine; Alpha,alpha'-Trehalose 6-phosphate; Trehalose; L-Tryptophan; Tetracycline; L-Tyrosine; Undecaprenyl diphosphate; Undecaprenyl phosphate; Uridine; L-Valine; D-Galacturonate; GLCN; Xylose; Glycerol; Succinate; Coniferol; Formate; Acetate; Pyruvate; Methanamine; CELB; Oxalate; Sucrose; Xylan.

Boundary reactions, extracellular space, both ways: Calcium; Cadmium; Chloride; Co2+; Copper; Fe2+; Iron (Fe3+); Hydrogen peroxide; H2O; Hydrogen sulfide; H+; Hydroxylamine; Potassium; Magnesium; Manganese; Sodium; Ammonium; Nickel; Nitrite; Phosphate; Diphosphate; Sulfur; Zinc.

Boundary reactions, cytosol, leaves the system: Lipoate (protein bound); Glycolaldehyde.

Boundary reactions, cytosol, both ways: Sulfate.